One subsystem of Lactobacillus plantarum strain NAB1 (Tjmoutinho/Lactobacillus), a genome-scale metabolic model of Lactiplantibacillus plantarum: 3 reactions and 3 genes.
The model file names no subsystems; reactions are grouped by the subsystem or pathway that their identifiers have in BiGG, VMH, KEGG or MetaCyc, so a group may be only a fragment of its pathway.

1. CTP:ethanolamine-phosphate cytidylyltransferase, EC 2.7.7.14
   CTP + Ciliatine <-> PPi + H+ + CMPciliatine  (cytosol)
   Genes: 1590_._226_._peg_._1472

2. (2-Aminoethyl)phosphonate:pyruvate aminotransferase, EC 2.6.1.37
   Pyruvate + Ciliatine <-> L-Alanine + Phosphonoacetaldehyde  (cytosol)
   Genes: 1590_._226_._peg_._1883

3. 2-Phosphonoacetaldehyde phosphonohydrolase, EC 3.11.1.1
   H2O + Phosphonoacetaldehyde -> Phosphate + H+ + Acetaldehyde  (cytosol)
   Genes: 1590_._226_._peg_._1882

Subsystem: Phosphonate and phosphinate metabolism